Cardiolipin Biosynthesis CL(10:0/10:0/14:0/i-15:0) (SMP0175422, PW177114)

Organism: Homo sapiens
Category: Metabolic

Summary
Cardiolipin (CL) is an important component of the inner mitochondrial membrane where it constitutes about 20% of the total lipid composition. It is essential for the optimal function of numerous enzymes that are involved in mitochondrial energy metabolism (Wikipedia). Cardiolipin biosynthesis occurs mainly in the mitochondria, but there also exists an alternative synthesis route for CDP-diacylglycerol that takes place in the endoplasmic reticulum. This second route may supplement this pathway. All membrane-localized enzymes are coloured dark green in the image. First, dihydroxyacetone phosphate (or glycerone phosphate) from glycolysis is used by the cytosolic enzyme glycerol-3-phosphate dehydrogenase [NAD(+)] to synthesize sn-glycerol 3-phosphate. Second, the mitochondrial outer membrane enzyme glycerol-3-phosphate acyltransferase esterifies an acyl-group to the sn-1 position of sn-glycerol 3-phosphate to form 1-acyl-sn-glycerol 3-phosphate (lysophosphatidic acid or LPA). Third, the enzyme 1-acyl-sn-glycerol-3-phosphate acyltransferase converts LPA into phosphatidic acid (PA or 1,2-diacyl-sn-glycerol 3-phosphate) by esterifying an acyl-group to the sn-2 position of the glycerol backbone. PA is then transferred to the inner mitochondrial membrane to continue cardiolipin synthesis. Fourth, magnesium-dependent phosphatidate cytidylyltransferase catalyzes the conversion of PA into CDP-diacylglycerol. Fifth, CDP-diacylglycerol--glycerol-3-phosphate 3-phosphatidyltransferase synthesizes phosphatidylglycerophosphate (PGP). Sixth, phosphatidylglycerophosphatase and protein-tyrosine phosphatase dephosphorylates PGP to form phosphatidylglycerol (PG). Last, cardiolipin synthase catalyzes the synthesis of cardiolipin by transferring a phosphatidyl group from a second CDP-diacylglycerol to PG. It requires a divalent metal cation cofactor.

Reactions among these elements
1. Dihydroxyacetone phosphate + NADH => Glycerol 3-phosphate + NAD; catalyst: Glycerol-3-phosphate dehydrogenase [NAD(+)], cytoplasmic (GPD1)
2. Decanoyl-CoA + Glycerol 3-phosphate => Coenzyme A + LysoPA(10:0/0:0); catalyst: Glycerol-3-phosphate acyltransferase (GPAM), glycerol-3-phosphate acyltransferase
3. LysoPA(10:0/0:0) + Decanoyl-CoA => Coenzyme A + PA(10:0/10:0); catalyst: 1-Acyl-sn-glycerol-3-phosphate acyltransferase epsilon

Proteins
Glycerol-3-phosphate dehydrogenase [NAD(+)], cytoplasmic (GPD1, P21695); 1-Acyl-sn-glycerol-3-phosphate acyltransferase epsilon (AGPAT5, Q9NUQ2); Phosphatidate cytidylyltransferase 2 (CDS2, O95674); CDP-diacylglycerol--glycerol-3-phosphate 3-phosphatidyltransferase, mitochondrial (PGS1, Q32NB8); Phosphatidylglycerophosphatase and protein-tyrosine phosphatase 1 (PTPMT1, Q8WUK0); Cardiolipin synthase (CRLS1, Q9UJA2); Glycerol-3-phosphate acyltransferase

Genes in the diagram
GPAM

Metabolites
CDP-DG(10:0/10:0); Coenzyme A; Cytidine monophosphate; Cytidine triphosphate; Decanoyl-CoA; Dihydroxyacetone phosphate; Glycerol 3-phosphate; Hydrogen Ion; LysoPA(10:0/0:0); NAD; NADH; PA(10:0/10:0); PG(16:0/16:0); PGP(10:0/10:0); Phosphate; Pyrophosphate; Water

References
PMID 16678169, PMID 21173190, PMID 22409430, PMID 16460752, PMID 24549054, PMID 7772607, PMID 14702039, PMID 17974005